Cardiolipin Biosynthesis CL(i-14:0/i-16:0/i-20:0/a-13:0) (SMP0063208, PW064167)

Organism: Homo sapiens
Category: Disease

Summary
Cardiolipin (CL) is an important component of the inner mitochondrial membrane where it constitutes about 20% of the total lipid composition. It is essential for the optimal function of numerous enzymes that are involved in mitochondrial energy metabolism. (Wikipedia) Cardiolipin biosynthesis occurs mainly in the mitochondria, but there also exists an alternative synthesis route for CDP-diacylglycerol that takes place in the endoplasmic reticulum. This second route may supplement this pathway. All membrane-localized enzymes are coloured dark green in the image. First, dihydroxyacetone phosphate (or glycerone phosphate) from glycolysis is used by the cytosolic enzyme glycerol-3-phosphate dehydrogenase [NAD(+)] to synthesize sn-glycerol 3-phosphate. Second, the mitochondrial outer membrane enzyme glycerol-3-phosphate acyltransferase esterifies an acyl-group to the sn-1 position of sn-glycerol 3-phosphate to form 1-acyl-sn-glycerol 3-phosphate (lysophosphatidic acid or LPA). Third, the enzyme 1-acyl-sn-glycerol-3-phosphate acyltransferase converts LPA into phosphatidic acid (PA or 1,2-diacyl-sn-glycerol 3-phosphate) by esterifying an acyl-group to the sn-2 position of the glycerol backbone. PA is then transferred to the inner mitochondrial membrane to continue cardiolipin synthesis. Fourth, magnesium-dependent phosphatidate cytidylyltransferase catalyzes the conversion of PA into CDP-diacylglycerol. Fifth, CDP-diacylglycerol--glycerol-3-phosphate 3-phosphatidyltransferase synthesizes phosphatidylglycerophosphate (PGP). Sixth, phosphatidylglycerophosphatase and protein-tyrosine phosphatase dephosphorylates PGP to form phosphatidylglycerol (PG). Last, cardiolipin synthase catalyzes the synthesis of cardiolipin by transferring a phosphatidyl group from a second CDP-diacylglycerol to PG. It requires a divalent metal cation cofactor. Newly synthesized cardiolipins undergo remodeling, a process carried out by the enzyme tafazzin. A mutated tafazzin gene disrupts this post-synthetic remodeling and causes Barth syndrome (BTHS), an X-linked human disease (PMID: 16973164). BTHS patients seem to lack acyl specificity and consequently, many potential cardiolipin species can exist (PMID: 16226238).

Reactions
1. NADH + Dihydroxyacetone phosphate + Hydrogen Ion => NAD + Glycerol 3-phosphate; enzyme: Glycerol-3-phosphate dehydrogenase [NAD(+)], cytoplasmic (GPD1)
2. Isotetradecanoyl-CoA + Glycerol 3-phosphate => Coenzyme A + LPA(i-14:0/0:0); enzyme: Glycerol-3-phosphate acyltransferase 1, mitochondrial (GPAM)
3. LPA(i-14:0/0:0) + Isohexadecanoyl-CoA => Coenzyme A + PA(i-14:0/i-16:0); enzyme: 1-acyl-sn-glycerol-3-phosphate acyltransferase epsilon (AGPAT5)
4. Cytidine triphosphate + PA(i-14:0/i-16:0) => CDP-DG(i-14:0/i-16:0) + Pyrophosphate; enzyme: Phosphatidate cytidylyltransferase 2 (CDS2); EC 2.7.7.41
5. CDP-DG(i-14:0/i-16:0) + Glycerol 3-phosphate => Cytidine monophosphate + PGP(i-14:0/i-16:0); enzyme: CDP-diacylglycerol--glycerol-3-phosphate 3-phosphatidyltransferase, mitochondrial (PGS1); EC 2.7.8.5
6. Water + PGP(i-14:0/i-16:0) => PG(i-14:0/i-16:0) + Phosphate; enzyme: Phosphatidylglycerophosphatase and protein-tyrosine phosphatase 1 (PTPMT1)
7. CDP-DG(i-20:0/a-13:0) + PG(i-14:0/i-16:0) => Cytidine monophosphate + CL(i-14:0/i-16:0/i-20:0/a-13:0); enzyme: Cardiolipin synthase (CRLS1)

Linked pathways
Glycolysis via Dihydroxyacetone phosphate

Proteins
Phosphatidate cytidylyltransferase 2 (CDS2, O95674); Cardiolipin synthase (CRLS1, Q9UJA2); CDP-diacylglycerol--glycerol-3-phosphate 3-phosphatidyltransferase, mitochondrial (PGS1, Q32NB8); Glycerol-3-phosphate acyltransferase 1, mitochondrial (GPAM, Q9HCL2); Glycerol-3-phosphate dehydrogenase [NAD(+)], cytoplasmic (GPD1, P21695); Phosphatidylglycerophosphatase and protein-tyrosine phosphatase 1 (PTPMT1, Q8WUK0); 1-acyl-sn-glycerol-3-phosphate acyltransferase epsilon (AGPAT5, Q9NUQ2)

Metabolites
CDP-DG(i-14:0/i-16:0); CDP-DG(i-20:0/a-13:0); CL(i-14:0/i-16:0/i-20:0/a-13:0); Coenzyme A; Cytidine monophosphate; Cytidine triphosphate; Dihydroxyacetone phosphate; Glycerol 3-phosphate; Hydrogen Ion; Isohexadecanoyl-CoA; Isotetradecanoyl-CoA; LPA(i-14:0/0:0); NAD; NADH; PA(i-14:0/i-16:0); PG(i-14:0/i-16:0); PGP(i-14:0/i-16:0); Phosphate; Pyrophosphate; Water

References
PMID 16678169, PMID 21173190, PMID 22409430, PMID 18238778, PMID 16460752, PMID 24549054, PMID 7772607, PMID 14702039, PMID 17974005